iG2583_1286 (pascalaldo/bigg_models_data): Alanine and Aspartate Metabolism
Organism: an organism or community that the file does not name
10 reactions and 13 genes.

reaction | equation | compartment | EC | gene rule | PMID
ALAR: alanine racemase | L-Alanine <=> D-Alanine | cytosol | 5.1.1.1 | G2583_1451 or G2583_4877 | -
DAAD: D-Amino acid dehydrogenase | D-Alanine + H2O + FAD => Pyruvate + FADH2 + Ammonium | cytosol | 1.4.99.1 | G2583_1450 | -
ALATA_L: L-alanine transaminase | 2-Oxoglutarate + L-Alanine <=> Pyruvate + L-Glutamate | cytosol | 2.6.1.2 | G2583_2827 or G2583_2912 | -
ASPTA: aspartate transaminase | L-Aspartate + 2-Oxoglutarate <=> L-Glutamate + Oxaloacetate | cytosol | 2.6.1.1 | G2583_1163 | -
ASNNpp: L-asparaginase | L-Asparagine + H2O => Ammonium + L-Aspartate | periplasm | 3.5.1.1, 3.5.1.38, 3.5.5.4 | G2583_3616 | -
VPAMT: Valine pyruvate aminotransferase | L-Alanine + 3-Methyl-2-oxobutanoate => Pyruvate + L-Valine | cytosol | - | G2583_4314 | -
ASNN: L-asparaginase | L-Asparagine + H2O => L-Aspartate + Ammonium | cytosol | 3.5.1.1, 3.5.1.38, 3.5.5.4 | G2583_2214 or G2583_1056 | -
ASNS1: asparagine synthase (glutamine-hydrolysing) | H2O + L-Glutamine + L-Aspartate + ATP => Diphosphate + H+ + L-Asparagine + AMP + L-Glutamate | cytosol | 6.3.5.4 | G2583_0835 | -
ASNS2: asparagine synthetase | L-Aspartate + Ammonium + ATP => Diphosphate + H+ + L-Asparagine + AMP | cytosol | 6.3.1.1, 6.3.5.4 | G2583_4540 | -
ASPT: L-aspartase | L-Aspartate => Fumarate + Ammonium | cytosol | 4.3.1.1 | G2583_4966 | -

Genes: G2583_1451, G2583_4877, G2583_2827, G2583_2912, G2583_2214, G2583_1056, G2583_3616, G2583_0835, G2583_4540, G2583_4966, G2583_1163, G2583_1450, G2583_4314